Pathway: Nucleotide excision repair - Rickettsia rickettsii Hauke
KEGG pathway rrh03420
Organism: Rickettsia rickettsii Hauke (Prokaryotes > Bacteria > Alphaproteobacteria > Rickettsia)
Derived from the reference map by orthology, which does not show that the pathway is active here.
Class: Genetic Information Processing > Replication and repair

Nucleotide excision repair (NER) is a mechanism to recognize and repair bulky DNA damage caused by compounds, environmental carcinogens, and exposure to UV-light. In humans hereditary defects in the NER pathway are linked to at least three diseases: xeroderma pigmentosum (XP), Cockayne syndrome (CS), and trichothiodystrophy (TTD). The repair of damaged DNA involves at least 30 polypeptides within two different sub-pathways of NER known as transcription-coupled repair (TCR-NER) and global genome repair (GGR-NER). TCR refers to the expedited repair of lesions located in the actively transcribed strand of genes by RNA polymerase II (RNAP II). In GGR-NER the first step of damage recognition involves XPC-hHR23B complex together with XPE complex (in prokaryotes, uvrAB complex). The following steps of GGR-NER and TCR-NER are similar.

Genes
  RPM_05065: transcription-repair coupling factor [K03723; EC 5.6.2.4]
  uvrA (RPM_07130): excinuclease ABC subunit A [K03701]
  RPM_01485: excinuclease ABC subunit B [K03702]
  uvrC (RPM_04810): excinuclease ABC subunit C [K03703]
  RPM_03500: DNA helicase II [K03657; EC 5.6.2.4]
  ligA (RPM_06120): NAD-dependent DNA ligase LigA [K01972; EC 6.5.1.2]
